output_orthofinder_from_ec042 (PaulineGHG/aucomana): thiamine formation from pyrithiamine and oxythiamine (yeast)
Organism: an organism or community that the file does not name
3 reactions and 4 genes.

reaction | equation | compartment | EC | gene rule | PMID
phosphomethylpyrimidine kinase | 4-amino-2-methyl-5-(phosphooxymethyl)pyrimidine + ATP → 4-amino-2-methyl-5-(diphosphooxymethyl)pyrimidine + ADP | cytosol | - | UTI89_C2377 | -
thiamine-phosphate pyrophosphorylase | 4-methyl-5-(2-phosphooxyethyl)thiazole + 4-amino-2-methyl-5-(diphosphooxymethyl)pyrimidine + H+ → thiamine phosphate + diphosphate | cytosol | - | UTI89_C3826 | -
4-methyl-5(b-hydroxyethyl)-thiazole monophosphate biosynthesis protein | ATP + 5-(2-hydroxyethyl)-4-methylthiazole → H+ + ADP + 4-methyl-5-(2-phosphooxyethyl)thiazole | cytosol | - | (UTI89_C0447) or (UTI89_C2378) | -

Genes: UTI89_C2377, UTI89_C3826, UTI89_C0447, UTI89_C2378